729.347 (emmamglass/PATHGENN): Histidine metabolism
Organism: Parahaemophilus parainfluenzae
4 reactions and 3 genes.
The model file names no subsystems; reactions are grouped by the subsystem or pathway that their identifiers have in BiGG, VMH, KEGG or MetaCyc, so a group may be only a fragment of its pathway.
Identifiers like aseg:NCTC10977_01488 are KEGG genes, often of other species, which seem to stand in for this genome's matching genes.

- Imidazole acetaldehyde + H2O + NAD <-> 4-Imidazoleacetate + NADH + 2 H+ in the cytosol. Imidazole acetaldehyde:NAD+ oxidoreductase (EC 1.2.1.3), encoded by aseg:NCTC10977_01488.
- imidazole acetol-phosphate + L-Glutamate <-> L-histidinol-phosphate + 2-Oxoglutarate in the cytosol. 5-Amino-2-oxopentanoate:2-oxoglutarate aminotransferase (EC 2.6.1.9), encoded by hpr:PARA_13590.
- Phosphoribosyl-ATP + H2O -> Phosphoribosyl-AMP + PPi + 2 H+ in the cytosol. Phosphoribosyl-Atp Pyrophosphatase (EC 3.6.1.31), encoded by vff:VITFI_CDS0187.
- H2O + Phosphoribosyl-AMP <-> phosphoribosylformiminoaicar-phosphate in the cytosol. 1-(5-phospho-D-ribosyl)-AMP 1,6-hydrolase (EC 3.5.4.19), encoded by vff:VITFI_CDS0187.

Genes: aseg:NCTC10977_01488, hpr:PARA_13590, vff:VITFI_CDS0187